# De Novo Triacylglycerol Biosynthesis TG(18:1(11Z)/16:1(9Z)/18:4(6Z,9Z,12Z,15Z)) (SMP0154820)

Organism: Bos taurus
Category: Metabolite Pathway / Metabolic
Propagated by homology from SMP0021808

## Summary
A triglyceride (TG, triacylglycerol, TAG, or triacylglyceride) is an ester derived from glycerol and three fatty acids. Triglycerides are the main constituents of body fat in humans and other animals, as well as vegetable fat. They are also present in the blood to enable the bidirectional transference of adipose fat and blood glucose from the liver, and are a major component of human skin oils. (Wikipedia) De novo biosynthesis of triglycerides is also known as the phosphatidic acid pathway, and it is mainly associated with the liver and adipose tissue. All membrane-localized enzymes are coloured dark green in the image. First, dihydroxyacetone phosphate (or glycerone phosphate) from glycolysis is used by the cytosolic enzyme glycerol-3-phosphate dehydrogenase [NAD(+)] to synthesize sn-glycerol 3-phosphate. Second, the mitochondrial outer membrane enzyme glycerol-3-phosphate acyltransferase esterifies an acyl-group to the sn-1 position of sn-glycerol 3-phosphate to form 1-acyl-sn-glycerol 3-phosphate (lysophosphatidic acid or LPA). The next three steps are localized to the endoplasmic reticulum membrane. The enzyme 1-acyl-sn-glycerol-3-phosphate acyltransferase converts LPA into phosphatidic acid (1,2-diacyl-sn-glycerol 3-phosphate) by esterifying an acyl-group to the sn-2 position of the glycerol backbone. Next, magnesium-dependent phosphatidate phosphatase catalyzes the conversion of phosphatidic acid into diacylglycerol. Last, the enzyme diacylglycerol O-acyltransferase synthesizes triacylglycerol from diacylglycerol and a fatty acyl-CoA.

## Reactions among these elements
1. Dihydroxyacetone phosphate + NADH => Glycerol 3-phosphate + NAD; enzyme: Glycerol-3-phosphate dehydrogenase [NAD(+)], cytoplasmic (GPD1)
2. cis-Vaccenoyl-CoA + Glycerol 3-phosphate => Coenzyme A + LysoPA(18:1(11Z)/0:0); enzyme: Glycerol-3-phosphate acyltransferase (GNPAT), glycerol-3-phosphate acyltransferase
3. LysoPA(18:1(11Z)/0:0) + Palmitoleyl-CoA => Coenzyme A + PA(18:1(11Z)/16:1(9Z)); enzyme: 1-Acyl-sn-glycerol-3-phosphate acyltransferase
4. PA(18:1(11Z)/16:1(9Z)) + Water => DG(18:1(11Z)/16:1(9Z)/0:0) + Phosphate; enzyme: Phosphatidate phosphatase
5. DG(18:1(11Z)/16:1(9Z)/0:0) + Stearidonoyl-CoA => TG(18:1(11Z)/16:1(9Z)/18:4(6Z,9Z,12Z,15Z)) + Coenzyme A; enzyme: Diacylglycerol O-acyltransferase

## Proteins
Glycerol-3-phosphate dehydrogenase [NAD(+)], cytoplasmic (GPD1, Q5EA88)

## Metabolites
cis-Vaccenoyl-CoA; Coenzyme A; DG(18:1(11Z)/16:1(9Z)/0:0); Dihydroxyacetone phosphate; Glycerol 3-phosphate; Hydrogen Ion; LysoPA(18:1(11Z)/0:0); NAD; NADH; PA(18:1(11Z)/16:1(9Z)); Palmitoleyl-CoA; Phosphate; Stearidonoyl-CoA; TG(18:1(11Z)/16:1(9Z)/18:4(6Z,9Z,12Z,15Z)); Water

## References
PMID 16305752, PMID 16276094, PMID 11860120, PMID 19393038, PMID 11827942, PMID 12077321